One subsystem of AGORA2 Acinetobacter baumannii OIFC0162, a genome-scale metabolic model of Acinetobacter baumannii OIFC0162, version 2.01: 5 reactions and 4 genes.

1. Propanoate:CoA ligase (AMP-forming) irreversible
   ATP + H+ + Propionate → Propinol adenylate + Diphosphate  (cytosol)
   Genes: ACIN5162_RS09030

2. Propinol Adenylate:Coa Ligase (AMP-Forming) Ec:6.2.1.17 Ec:6.2.1.1
   Propinol adenylate + CoA ⇌ AMP + H+ + Propanoyl-CoA  (cytosol)
   Genes: ACIN5162_RS09030
   MetaNetX MNXR5630

3. ATP:(R)-Glycerate 3-Phosphotransferase Ec:2.7.1.31
   ATP + D-glycerate → 3-Phospho-D-glycerate + ADP + H+  (cytosol)
   Genes: ACIN5162_RS04870
   MetaNetX MNXR2756

4. Isocitrate:NADP+ Oxidoreductase (Decarboxylating) Ec:1.1.1.42
   Isocitrate + NADP+ ⇌ oxalatosuccinate(3-) + H+ + NADPH  (cytosol)
   Genes: ACIN5162_RS05505 or ACIN5162_RS05515
   KEGG R01899; MetaNetX MNXR105340

5. Oxalosuccinate:NADP+ Oxidoreductase (Decarboxylating) Ec:1.1.1.42
   oxalatosuccinate(3-) + H+ → 2-Oxoglutarate + CO2  (cytosol)
   Genes: ACIN5162_RS05515 or ACIN5162_RS05505
   KEGG R00268; MetaNetX MNXR105305

Subsystem: Unassigned